Pentose phosphate pathway in Escherichia coli EC1738
Subsystem of AGORA2 Escherichia coli EC1738, a genome-scale metabolic model of Escherichia coli EC1738, version 2.01. It holds 27 reactions and 36 genes.

1. 5-dehydro-D-gluconate reductase (5DGLCNR), EC 1.1.1.69
   5-Dehydro-D-gluconate + proton + Nicotinamide adenine dinucleotide phosphate - reduced <-> D-gluconate + Nicotinamide adenine dinucleotide phosphate  (cytosol)
   MetaNetX MNXR7181

2. gluconokinase (GNK), EC 2.7.1.12
   ATP + D-gluconate -> 6-Phospho-D-gluconate + ADP + proton  (cytosol)
   Genes: (WP_000108330.1 or ECEC1738_RS04680) or (ECEC1738_RS04680 or WP_000108330.1)
   Rhea 19436; KEGG R01737; MetaNetX MNXR100390

3. 6-phosphogluconate dehydratase (EDD), EC 4.2.1.12
   6-Phospho-D-gluconate -> 2-Dehydro-3-deoxy-D-gluconate 6-phosphate + Water  (cytosol)
   Genes: 1005535.3.2652_2.peg
   MetaNetX MNXR1874

4. 2-dehydro-3-deoxy-phosphogluconate aldolase (EDA), EC 4.1.2.14
   2-Dehydro-3-deoxy-D-gluconate 6-phosphate -> Glyceraldehyde 3-phosphate + Pyruvate  (cytosol)

5. 2-Deoxy-D-ribose-5-phosphate acetaldehyde-lyase (DRPAr), EC 4.1.2.4
   2-deoxy-D-ribose 5-phosphate(2-) <-> Acetaldehyde + Glyceraldehyde 3-phosphate  (cytosol)
   Genes: ECEC1738_RS24140
   MetaNetX MNXR50871

6. Transaldolase (TALA), EC 2.2.1.2
   Glyceraldehyde 3-phosphate + Sedoheptulose 7-phosphate <-> D-Erythrose 4-phosphate + D-Fructose 6-phosphate  (cytosol)
   Genes: 1005535.3.239_41.peg or 1005535.3.3468_41.peg
   KEGG R01827; MetaNetX MNXR104715

7. Sedoheptulose 1,7-bisphosphate D-glyceraldehyde-3-phosphate-lyase (FBA3), EC 4.1.2.13
   Sedoheptulose 1,7-bisphosphate <-> Dihydroxyacetone phosphate + D-Erythrose 4-phosphate  (cytosol)
   Genes: (ECEC1738_RS30280 or ECEC1738_RS07410) or ECEC1738_RS11570 or WP_000440775.1
   MetaNetX MNXR2186

8. Transketolase (TKT2), EC 2.2.1.1
   D-Erythrose 4-phosphate + D-xylulose 5-phosphate(2-) <-> D-Fructose 6-phosphate + Glyceraldehyde 3-phosphate  (cytosol)
   Genes: 1005535.3.3469_42.peg or 1005535.3.3947_42.peg
   KEGG R01830; MetaNetX MNXR104869

9. D-xylulose-5-phosphate:thiamin diphosphate glycolaldehydetransferase (TDPGAT)
   proton + Thiamine diphosphate + D-xylulose 5-phosphate(2-) <-> alpha,beta-Dihydroxyethyl-ThDP + Glyceraldehyde 3-phosphate  (cytosol)
   Genes: WP_000006821.1

10. Transketolase (TKT1), EC 2.2.1.1
   alpha-D-Ribose 5-phosphate + D-xylulose 5-phosphate(2-) <-> Glyceraldehyde 3-phosphate + Sedoheptulose 7-phosphate  (cytosol)
   Genes: 1005535.3.3469_42.peg or 1005535.3.3947_42.peg
   MetaNetX MNXR104868

11. ATPSedoheptulose 7-phosphate 1-phosphotransferase (PFK_3), EC 2.7.1.11
   ATP + Sedoheptulose 7-phosphate -> ADP + proton + Sedoheptulose 1,7-bisphosphate  (cytosol)
   Genes: ECEC1738_RS02270
   MetaNetX MNXR4174

12. Phosphogluconate Dehydrogenase (GND), EC 1.1.1.351, 1.1.1.44
   6-Phospho-D-gluconate + Nicotinamide adenine dinucleotide phosphate -> Carbon dioxide + Nicotinamide adenine dinucleotide phosphate - reduced + D-ribulose 5-phosphate(2-)  (cytosol)
   Genes: 1005535.3.2953_18.peg
   Rhea 10119; KEGG R01528; MetaNetX MNXR100389

13. Ribulose 5-Phosphate 3-Epimerase (RPE), EC 5.1.3.1
   D-ribulose 5-phosphate(2-) <-> D-xylulose 5-phosphate(2-)  (cytosol)
   Genes: ECEC1738_RS04960 or WP_000816280.1
   KEGG R01529; MetaNetX MNXR104083

14. Ribose-5-Phosphate Isomerase (RPI), EC 5.3.1.6
   alpha-D-Ribose 5-phosphate <-> D-ribulose 5-phosphate(2-)  (cytosol)
   MetaNetX MNXR104084

15. Deoxyribokinase (DRBK), EC 2.7.1.15
   ATP + 2-deoxy-D-ribose -> 2-deoxy-D-ribose 5-phosphate(2-) + ADP + proton  (cytosol)
   Genes: ECEC1738_RS03100 or WP_001300603.1 or WP_000621641.1
   Rhea 30874; KEGG R02750; MetaNetX MNXR97781

16. 2-Deoxy-D-Ribose 1-Phosphate 1, 5-Phosphomutase Ec:5.4.2.7 (r0570)
   2-Deoxy-D-ribose 1-phosphate <-> 2-deoxy-D-ribose 5-phosphate(2-)  (cytosol)
   Genes: (ECEC1738_RS24130 or WP_000816471.1) or ECEC1738_RS01280
   MetaNetX MNXR4396

17. glucose 6-phosphate dehydrogenase (G6PDH2)
   D-Glucose 6-phosphate + Nicotinamide adenine dinucleotide phosphate -> 6-phospho-D-glucono-1,5-lactone + proton + Nicotinamide adenine dinucleotide phosphate - reduced  (cytosol)
   Genes: WP_000301737.1 or ECEC1738_RS13165

18. 6-Phosphogluconolactonase (PGL), EC 3.1.1.31
   6-phospho-D-glucono-1,5-lactone + Water -> 6-Phospho-D-gluconate + proton  (cytosol)
   Genes: 1005535.3.960_32.peg
   Rhea 12559; KEGG R02035; MetaNetX MNXR102539

19. Glucose dehydrogenase (ubiquinone-8 as acceptor), periplasmatic (GLCDepp)
   D-glucose [periplasm] + Water [periplasm] + Ubiquinone-8 [cytosol] -> D-gluconate [periplasm] + proton [periplasm] + Ubiquinol-8 [cytosol]

20. ATP:Sedoheptulose 1-Phosphotransferase (HMR_9800), EC 2.7.1.3
   Sedoheptulose + ATP <-> Sedoheptulose 1-phosphate + ADP + proton  (cytosol)
   Genes: ECEC1738_RS02140
   KEGG R03819

21. L-idonate 5-dehydrogenase (IDOND), EC 1.1.1.264
   5-Dehydro-D-gluconate + proton + Nicotinamide adenine dinucleotide - reduced <-> L-Idonate + Nicotinamide adenine dinucleotide  (cytosol)
   MetaNetX MNXR21918

22. Phosphopentomutase (PPM), EC 5.4.2.-, 5.4.2.2, 5.4.2.7
   alpha-D-Ribose 1-phosphate <-> alpha-D-Ribose 5-phosphate  (cytosol)
   Genes: (ECEC1738_RS24130 or WP_000816471.1) or (ECEC1738_RS15875 or WP_000775783.1) or ECEC1738_RS01280
   MetaNetX MNXR103115

23. Phosphoribosylpyrophosphate Synthetase (PRPPS), EC 2.7.6.1
   ATP + alpha-D-Ribose 5-phosphate <-> AMP + proton + 5-Phospho-alpha-D-ribose 1-diphosphate  (cytosol)
   Genes: WP_001298109.1 or ECEC1738_RS16875
   MetaNetX MNXR103215

24. Ribokinase (RBK), EC 2.7.1.15
   ATP + D-ribose -> ADP + proton + alpha-D-Ribose 5-phosphate  (cytosol)
   Genes: WP_001300603.1 or WP_000621641.1 or ECEC1738_RS03100
   MetaNetX MNXR103431

25. D-Ribulokinase (RBK_D), EC 2.7.1.47
   ATP + D-ribulose -> ADP + proton + D-ribulose 5-phosphate(2-)  (cytosol)
   Genes: (ECEC1738_RS23725 or WP_000951872.1) or (WP_001195634.1 or ECEC1738_RS11535)

26. L-ribulokinase (L-ribulose) (RBK_L1), EC 2.7.1.16
   ATP + L-Ribulose -> ADP + proton + L-Ribulose 5-phosphate  (cytosol)
   Genes: ECEC1738_RS23725 or WP_000951872.1
   MetaNetX MNXR5448

27. Xylulokinase (XYLK), EC 2.7.1.17
   ATP + D-xylulose -> ADP + proton + D-xylulose 5-phosphate(2-)  (cytosol)
   Genes: ECEC1738_RS03870
   KEGG R01639; MetaNetX MNXR105255

Genes: ECEC1738_RS03100, WP_001300603.1, WP_000621641.1, ECEC1738_RS24140, 1005535.3.2652_2.peg, ECEC1738_RS30280, ECEC1738_RS07410, ECEC1738_RS11570, WP_000440775.1, WP_000301737.1, ECEC1738_RS13165, 1005535.3.2953_18.peg, WP_000108330.1, ECEC1738_RS04680, ECEC1738_RS02140, ECEC1738_RS02270, 1005535.3.960_32.peg, ECEC1738_RS24130, WP_000816471.1, ECEC1738_RS15875, WP_000775783.1, ECEC1738_RS01280, WP_001298109.1, ECEC1738_RS16875, ECEC1738_RS23725, WP_000951872.1, WP_001195634.1, ECEC1738_RS11535, ECEC1738_RS04960, WP_000816280.1, 1005535.3.239_41.peg, 1005535.3.3468_41.peg, WP_000006821.1, 1005535.3.3469_42.peg, 1005535.3.3947_42.peg, ECEC1738_RS03870